MYb416 (Mvgnu/glyclact): Murein Recycling
Organism: an organism or community that the file does not name
37 reactions and 46 genes.
The model file names no subsystems; reactions are grouped by the subsystem or pathway that their identifiers have in BiGG, VMH, KEGG or MetaCyc, so a group may be only a fragment of its pathway.

1. Murein D,D-endopeptidase (murein3px4p) (periplasm) (MDDEP2pp)
   H2O + Two disacharide linked murein units, tripeptide crosslinked tetrapeptide (A2pm->D-ala) (middle of chain) => Two linked disacharide tetrapeptide and tripeptide murein units (uncrosslinked, middle of chain)  (periplasm)
   Genes: DNICLGPH_02310 or DNICLGPH_03088 or DNICLGPH_03590 or DNICLGPH_04003 or DNICLGPH_04164 or DNICLGPH_05405 or DNICLGPH_05493

2. Murein lytic transglycosylase (murein4p3p) (periplasm) (MLTGY2pp)
   Two linked disacharide tetrapeptide and tripeptide murein units (uncrosslinked, middle of chain) => N-Acetyl-D-glucosamine(anhydrous)N-Acetylmuramyl-tripeptide + N-Acetyl-D-glucosamine(anhydrous)N-Acetylmuramyl-tetrapeptide  (periplasm)
   Genes: DNICLGPH_00901 or DNICLGPH_00976 or DNICLGPH_01042 or DNICLGPH_01776 or DNICLGPH_02616 or DNICLGPH_02899 or DNICLGPH_04370 or DNICLGPH_04848 or DNICLGPH_05239

3. N-Acetyl-D-glucosamine(anhydrous)N-Acetylmuramyl-tripeptide amidase (periplasm) (AGM3PApp)
   N-Acetyl-D-glucosamine(anhydrous)N-Acetylmuramyl-tripeptide + H2O => L-alanine-D-glutamate-meso-2,6-diaminoheptanedioate + N-Acetyl-D-glucosamine(anhydrous)N-Acetylmuramic acid  (periplasm)
   Genes: DNICLGPH_00979 or DNICLGPH_02411 or DNICLGPH_04252 or DNICLGPH_04642

4. Tripeptide (LalaDgluMdap) transport via ABC system (periplasm) (3PEPTabcpp)
   L-alanine-D-glutamate-meso-2,6-diaminoheptanedioate [periplasm] + ATP [cytosol] + H2O [cytosol] => L-alanine-D-glutamate-meso-2,6-diaminoheptanedioate [cytosol] + ADP [cytosol] + H+ [cytosol] + Phosphate [cytosol]
   Genes: DNICLGPH_03802 or (DNICLGPH_04005 and DNICLGPH_04006 and DNICLGPH_04007 and DNICLGPH_04008) or (DNICLGPH_03302 and DNICLGPH_05194 and DNICLGPH_05195 and DNICLGPH_05196 and DNICLGPH_05197) or (DNICLGPH_05194 and DNICLGPH_05195 and DNICLGPH_05196 and DNICLGPH_05197 and DNICLGPH_05198)

5. L-alanyl-gamma-D-glutamyl-meso-diaminopimelate hydrolase (LADGMDH)
   L-alanine-D-glutamate-meso-2,6-diaminoheptanedioate + H2O => Meso-2,6-Diaminoheptanedioate + L-alanine-D-glutamate  (cytosol)
   Genes: DNICLGPH_03301

6. L-alanyl-gamma-glutamate epimerase (ALAGLUE), EC 5.1.1.20
   L-alanine-D-glutamate <=> L-alanine-L-glutamate  (cytosol)
   Genes: DNICLGPH_03300

7. L-alanyl-gamma-L-glutamate peptidase (LALGP), EC 3.4.13.18
   L-alanine-L-glutamate + H2O => L-Alanine + L-Glutamate  (cytosol)
   Genes: DNICLGPH_01863

8. UDP-N-acetylmuramate:L-alanyl-gamma-D-glutamyl-meso-diaminopimelate ligase (UM3PL)
   L-alanine-D-glutamate-meso-2,6-diaminoheptanedioate + ATP + UDP-N-acetylmuramate => ADP + H+ + Phosphate + UDP-N-acetylmuramoyl-L-alanyl-D-gamma-glutamyl-meso-2,6-diaminopimelate  (cytosol)
   Genes: DNICLGPH_04684

9. GlcNAc-anhMurNAc transport in via proton symport (periplasm) (AGMt2pp)
   N-Acetyl-D-glucosamine(anhydrous)N-Acetylmuramic acid [periplasm] + H+ [periplasm] => N-Acetyl-D-glucosamine(anhydrous)N-Acetylmuramic acid [cytosol] + H+ [cytosol]
   Genes: DNICLGPH_01967

10. N-Acetyl-D-glucosamine(anhydrous)N-Acetylmuramyl beta -1,4-N-acetylglucosaminidase (AGMH)
   N-Acetyl-D-glucosamine(anhydrous)N-Acetylmuramic acid + H2O => N-Acetyl-D-glucosamine + 1,6-anhydrous-N-Acetylmuramate  (cytosol)
   Genes: DNICLGPH_02627

11. N-acetylglucosamine kinase (ACGAMK), EC 2.7.1.59
   N-Acetyl-D-glucosamine + ATP => N-Acetyl-D-glucosamine 6-phosphate + ADP + H+  (cytosol)
   Genes: DNICLGPH_03375

12. 1,6-anhydrous-N-Acetylmuramate kinase (ANHMK)
   1,6-anhydrous-N-Acetylmuramate + ATP + H2O => N-acetylmuramate 6-phosphate + ADP + H+  (cytosol)
   Genes: DNICLGPH_03106

13. GlcNAc-anhMurNAc tripeptide transport in via proton symport (periplasm) (AGM3Pt2pp)
   N-Acetyl-D-glucosamine(anhydrous)N-Acetylmuramyl-tripeptide [periplasm] + H+ [periplasm] => N-Acetyl-D-glucosamine(anhydrous)N-Acetylmuramyl-tripeptide [cytosol] + H+ [cytosol]
   Genes: DNICLGPH_01967

14. N-Acetyl-D-glucosamine(anhydrous)N-Acetylmuramyl-tripeptide amidase (AGM3PA)
   N-Acetyl-D-glucosamine(anhydrous)N-Acetylmuramyl-tripeptide + H2O => L-alanine-D-glutamate-meso-2,6-diaminoheptanedioate + N-Acetyl-D-glucosamine(anhydrous)N-Acetylmuramic acid  (cytosol)
   Genes: DNICLGPH_04968

15. N-Acetyl-D-glucosamine(anhydrous)N-Acetylmuramyl-tripeptide beta -1,4-N-acetylglucosaminidase (AGM3PH)
   N-Acetyl-D-glucosamine(anhydrous)N-Acetylmuramyl-tripeptide + H2O => N-Acetyl-D-glucosamine + 1,6-anhydrous-N-Acetylmuramyl-tripeptide  (cytosol)
   Genes: DNICLGPH_02627

16. Anhydrous-N-Acetylmuramyl-tripeptide amidase (AM3PA)
   1,6-anhydrous-N-Acetylmuramyl-tripeptide + H2O => L-alanine-D-glutamate-meso-2,6-diaminoheptanedioate + 1,6-anhydrous-N-Acetylmuramate  (cytosol)
   Genes: DNICLGPH_04968

17. N-Acetyl-D-glucosamine(anhydrous)N-Acetylmuramyl-tetrapeptide amidase (periplasm) (AGM4PApp)
   N-Acetyl-D-glucosamine(anhydrous)N-Acetylmuramyl-tetrapeptide + H2O => L-alanine-D-glutamate-meso-2,6-diaminoheptanedioate-D-alanine + N-Acetyl-D-glucosamine(anhydrous)N-Acetylmuramic acid  (periplasm)
   Genes: DNICLGPH_00979 or DNICLGPH_02411 or DNICLGPH_04252 or DNICLGPH_04642

18. Tetrapeptide L,D-carboxypeptidase (periplasm) (4PCPpp)
   L-alanine-D-glutamate-meso-2,6-diaminoheptanedioate-D-alanine + H2O => L-alanine-D-glutamate-meso-2,6-diaminoheptanedioate + D-Alanine  (periplasm)
   Genes: DNICLGPH_04003

19. Tetrapeptide (LalaDgluMdapDala) transport via ABC system (periplasm) (4PEPTabcpp)
   L-alanine-D-glutamate-meso-2,6-diaminoheptanedioate-D-alanine [periplasm] + ATP [cytosol] + H2O [cytosol] => L-alanine-D-glutamate-meso-2,6-diaminoheptanedioate-D-alanine [cytosol] + ADP [cytosol] + H+ [cytosol] + Phosphate [cytosol]
   Genes: DNICLGPH_03802 or (DNICLGPH_04005 and DNICLGPH_04006 and DNICLGPH_04007 and DNICLGPH_04008) or (DNICLGPH_05194 and DNICLGPH_05195 and DNICLGPH_05196 and DNICLGPH_05197) or (DNICLGPH_05194 and DNICLGPH_05195 and DNICLGPH_05196 and DNICLGPH_05197 and DNICLGPH_05198)

20. Tetrapeptide L,D-carboxypeptidase (4PCP)
   L-alanine-D-glutamate-meso-2,6-diaminoheptanedioate-D-alanine + H2O => L-alanine-D-glutamate-meso-2,6-diaminoheptanedioate + D-Alanine  (cytosol)
   Genes: DNICLGPH_02898

21. UDP-N-acetylmuramate:L-alanyl-gamma-D-glutamyl-meso-diaminopimelate-D-alanine ligase (UM4PL)
   L-alanine-D-glutamate-meso-2,6-diaminoheptanedioate-D-alanine + ATP + UDP-N-acetylmuramate => ADP + H+ + Phosphate + UDP-N-acetylmuramoyl-L-alanyl-D-gamma-glutamyl-meso-2,6-diaminopimelate-D-alanine  (cytosol)
   Genes: DNICLGPH_04684

22. UDP-N-acetylmuramoyl-L-alanyl-D-gamma-glutamyl-meso-2,6-diaminopimelate-D-alanine L,D-carboxypeptidase (UM4PCP)
   H2O + UDP-N-acetylmuramoyl-L-alanyl-D-gamma-glutamyl-meso-2,6-diaminopimelate-D-alanine => D-Alanine + UDP-N-acetylmuramoyl-L-alanyl-D-gamma-glutamyl-meso-2,6-diaminopimelate  (cytosol)
   Genes: DNICLGPH_02898

23. N-Acetyl-D-glucosamine(anhydrous)N-Acetylmuramyl-tetrapeptide L,D-carboxypeptidase (periplasmic) (AGM4PCPpp)
   N-Acetyl-D-glucosamine(anhydrous)N-Acetylmuramyl-tetrapeptide + H2O => D-Alanine + N-Acetyl-D-glucosamine(anhydrous)N-Acetylmuramyl-tripeptide  (periplasm)
   Genes: DNICLGPH_04003

24. GlcNAc-anhMurNAc tetrapeptide transport in via proton symport (periplasm) (AGM4Pt2pp)
   N-Acetyl-D-glucosamine(anhydrous)N-Acetylmuramyl-tetrapeptide [periplasm] + H+ [periplasm] => N-Acetyl-D-glucosamine(anhydrous)N-Acetylmuramyl-tetrapeptide [cytosol] + H+ [cytosol]
   Genes: DNICLGPH_01967

25. N-Acetyl-D-glucosamine(anhydrous)N-Acetylmuramyl-tetrapeptide amidase (AGM4PA)
   N-Acetyl-D-glucosamine(anhydrous)N-Acetylmuramyl-tetrapeptide + H2O => L-alanine-D-glutamate-meso-2,6-diaminoheptanedioate-D-alanine + N-Acetyl-D-glucosamine(anhydrous)N-Acetylmuramic acid  (cytosol)
   Genes: DNICLGPH_04968

26. N-Acetyl-D-glucosamine(anhydrous)N-Acetylmuramyl-tetrapeptide L,D-carboxypeptidase (AGM4PCP)
   N-Acetyl-D-glucosamine(anhydrous)N-Acetylmuramyl-tetrapeptide + H2O => D-Alanine + N-Acetyl-D-glucosamine(anhydrous)N-Acetylmuramyl-tripeptide  (cytosol)
   Genes: DNICLGPH_02898

27. N-Acetyl-D-glucosamine(anhydrous)N-Acetylmuramyl-tetrapeptide beta -1,4-N-acetylglucosaminidase (AGM4PH)
   N-Acetyl-D-glucosamine(anhydrous)N-Acetylmuramyl-tetrapeptide + H2O => N-Acetyl-D-glucosamine + 1,6-anhydrous-N-Acetylmuramyl-tetrapeptide  (cytosol)
   Genes: DNICLGPH_02627

28. Anhydrous-N-Acetylmuramyl-tetrapeptide amidase (AM4PA)
   1,6-anhydrous-N-Acetylmuramyl-tetrapeptide + H2O => L-alanine-D-glutamate-meso-2,6-diaminoheptanedioate-D-alanine + 1,6-anhydrous-N-Acetylmuramate  (cytosol)
   Genes: DNICLGPH_04968

29. Anhydrous-N-Acetylmuramyl-tetrapeptide L,D-carboxypeptidase (AM4PCP)
   1,6-anhydrous-N-Acetylmuramyl-tetrapeptide + H2O => D-Alanine + 1,6-anhydrous-N-Acetylmuramyl-tripeptide  (cytosol)
   Genes: DNICLGPH_02898

30. Murein D,D-endopeptidase (murein5px4p) (periplasm) (MDDEP3pp)
   H2O + Two disacharide linked murein units, pentapeptide crosslinked tetrapeptide (A2pm->D-ala) (middle of chain) => Two linked disacharide pentapeptide and tetrapeptide murein units (uncrosslinked, middle of chain)  (periplasm)
   Genes: DNICLGPH_02310 or DNICLGPH_03088 or DNICLGPH_03590 or DNICLGPH_04003 or DNICLGPH_04164 or DNICLGPH_05405 or DNICLGPH_05493

31. Murein D,D-endopeptidase (murein4px4px4p) (periplasm) (MDDEP4pp)
   H2O + Three disacharide linked murein units (tetrapeptide crosslinked tetrapeptide (A2pm->D-ala) & tetrapeptide corsslinked tetrapeptide (A2pm->D-ala)) (middle of chain) => Three disacharide linked murein units (tetrapeptide crosslinked tetrapeptide (A2pm->D-ala), one uncrosslinked tetrapaptide) (middle of chain)  (periplasm)
   Genes: DNICLGPH_02310 or DNICLGPH_03088 or DNICLGPH_03590 or DNICLGPH_04003 or DNICLGPH_04164 or DNICLGPH_05405 or DNICLGPH_05493

32. Murein lytic transglycosylase (murein4px4p4p) (periplasm) (MLTGY4pp)
   Three disacharide linked murein units (tetrapeptide crosslinked tetrapeptide (A2pm->D-ala), one uncrosslinked tetrapaptide) (middle of chain) => N-Acetyl-D-glucosamine(anhydrous)N-Acetylmuramyl-tetrapeptide + Two disacharide linked murein units, tetrapeptide corsslinked tetrapeptide (A2pm->D-ala) (middle of chain)  (periplasm)
   Genes: DNICLGPH_00901 or DNICLGPH_00976 or DNICLGPH_01042 or DNICLGPH_01776 or DNICLGPH_02616 or DNICLGPH_02899 or DNICLGPH_04370 or DNICLGPH_04848 or DNICLGPH_05239

33. Murein D,D-endopeptidase (murein4px4p) (periplasm) (MDDEP1pp)
   H2O + Two disacharide linked murein units, tetrapeptide corsslinked tetrapeptide (A2pm->D-ala) (middle of chain) => Two linked disacharide tetrapeptide murein units (uncrosslinked, middle of chain)  (periplasm)
   Genes: DNICLGPH_02310 or DNICLGPH_03088 or DNICLGPH_03590 or DNICLGPH_04003 or DNICLGPH_04164 or DNICLGPH_05405 or DNICLGPH_05493

34. Murein lytic transglycosylase (murein4p4p) (periplasm) (MLTGY1pp)
   Two linked disacharide tetrapeptide murein units (uncrosslinked, middle of chain) => 2 N-Acetyl-D-glucosamine(anhydrous)N-Acetylmuramyl-tetrapeptide  (periplasm)
   Genes: DNICLGPH_00901 or DNICLGPH_00976 or DNICLGPH_01042 or DNICLGPH_01776 or DNICLGPH_02616 or DNICLGPH_02899 or DNICLGPH_04370 or DNICLGPH_04848 or DNICLGPH_05239

35. Murein L,D-endopeptidase (murein3px3p) (periplasm) (MLDEP1pp)
   H2O + Two disacharide linked murein units, tripeptide crosslinked tripeptide (A2pm->A2pm) (middle of chain) => Two linked disacharide tripeptide murein units (uncrosslinked, middle of chain)  (periplasm)
   Genes: DNICLGPH_00903 or DNICLGPH_00917 or DNICLGPH_01238 or DNICLGPH_04164 or DNICLGPH_04295 or DNICLGPH_05217

36. Murein lytic transglycosylase (murein3p3p) (periplasm) (MLTGY3pp)
   Two linked disacharide tripeptide murein units (uncrosslinked, middle of chain) => 2 N-Acetyl-D-glucosamine(anhydrous)N-Acetylmuramyl-tripeptide  (periplasm)
   Genes: DNICLGPH_00901 or DNICLGPH_00976 or DNICLGPH_01042 or DNICLGPH_01776 or DNICLGPH_02616 or DNICLGPH_02899 or DNICLGPH_04370 or DNICLGPH_04848 or DNICLGPH_05239

37. Murein L,D-endopeptidase (murein5px3p) (periplasm) (MLDEP2pp)
   H2O + Two disacharide linked murein units, pentapeptide corsslinked tripeptide (A2pm->A2pm) (middle of chain) => Two linked disacharide pentapeptide and tripeptide murein units (uncrosslinked, middle of chain)  (periplasm)
   Genes: DNICLGPH_00903 or DNICLGPH_00917 or DNICLGPH_01238 or DNICLGPH_04164 or DNICLGPH_04295 or DNICLGPH_05217

Genes: DNICLGPH_03802, DNICLGPH_04005, DNICLGPH_04006, DNICLGPH_04007, DNICLGPH_04008, DNICLGPH_03302, DNICLGPH_05194, DNICLGPH_05195, DNICLGPH_05196, DNICLGPH_05197, DNICLGPH_05198, DNICLGPH_02898, DNICLGPH_04003, DNICLGPH_03375, DNICLGPH_04968, DNICLGPH_00979, DNICLGPH_02411, DNICLGPH_04252, DNICLGPH_04642, DNICLGPH_02627, DNICLGPH_01967, DNICLGPH_03300, DNICLGPH_03106, DNICLGPH_03301, DNICLGPH_01863, DNICLGPH_02310, DNICLGPH_03088, DNICLGPH_03590, DNICLGPH_04164, DNICLGPH_05405, DNICLGPH_05493, DNICLGPH_00903, DNICLGPH_00917, DNICLGPH_01238, DNICLGPH_04295, DNICLGPH_05217, DNICLGPH_00901, DNICLGPH_00976, DNICLGPH_01042, DNICLGPH_01776, DNICLGPH_02616, DNICLGPH_02899, DNICLGPH_04370, DNICLGPH_04848, DNICLGPH_05239, DNICLGPH_04684